Transport, periplasmatic in Escherichia coli KTE108 (part 5 of 6)
Subsystem of AGORA2 Escherichia coli KTE108, a genome-scale metabolic model of Escherichia coli KTE108, version 2.01. It holds 1145 reactions.

765. Menaquinone 7 secretion, periplasmatic (MQN7tepp)
   Menaquinone 7 [cytosol] → Menaquinone 7 [periplasm]

766. Menaquinone 7 diffusion extracellular to periplasm (MQN7tex)
   Menaquinone 7 [extracellular space] ⇌ Menaquinone 7 [periplasm]

767. Morphine 3-Glucuronide diffusion extracellular to periplasm (MRPHN_3GLCtex)
   Morphine 3-Glucuronide [extracellular space] ⇌ Morphine 3-Glucuronide [periplasm]

768. Glucuronate transport in via proton symport Morphine 3-Glucuronide, periplasmatic (MRPHN_3GLCt2pp)
   proton [periplasm] + Morphine 3-Glucuronide [periplasm] → proton [cytosol] + Morphine 3-Glucuronide [cytosol]

769. Morphine 6-Glucuronide diffusion extracellular to periplasm (MRPHN_6GLCtex)
   Morphine 6-Glucuronide [extracellular space] ⇌ Morphine 6-Glucuronide [periplasm]

770. Glucuronate transport in via proton symport Morphine 6-Glucuronide, periplasmatic (MRPHN_6GLCt2pp)
   proton [periplasm] + Morphine 6-Glucuronide [periplasm] → proton [cytosol] + Morphine 6-Glucuronide [cytosol]

771. beta-glucuronidase reaction product export Morphine, periplasmatic (MRPHNtepp)
   Morphine [cytosol] → Morphine [periplasm]

772. Morphine diffusion extracellular to periplasm (MRPHNtex)
   Morphine [extracellular space] ⇌ Morphine [periplasm]

773. methanesulfonate diffusion extracellular to periplasm (MSO3tex)
   methanesulfonate [extracellular space] ⇌ methanesulfonate [periplasm]

774. methanesulfonate transport via ABC system (periplasm), periplasmatic (MSO3abcpp)
   ATP [cytosol] + Water [cytosol] + methanesulfonate [periplasm] → ADP [cytosol] + proton [cytosol] + methanesulfonate [cytosol] + hydrogenphosphate [cytosol]

775. Transport of Thf, Extracellular , periplasmatic (MTHFTepp)
   5-Methyltetrahydrofolate [cytosol] → 5-Methyltetrahydrofolate [periplasm]

776. Metronidazole Beta-D-Glucuronide diffusion extracellular to periplasm (MTZ_GLCtex)
   Metronidazole Beta-D-Glucuronide [extracellular space] ⇌ Metronidazole Beta-D-Glucuronide [periplasm]

777. Glucuronate transport in via proton symport Metronidazole Beta-D-Glucuronide, periplasmatic (MTZ_GLCt2pp)
   proton [periplasm] + Metronidazole Beta-D-Glucuronide [periplasm] → proton [cytosol] + Metronidazole Beta-D-Glucuronide [cytosol]

778. beta-glucuronidase reaction product export Metronidazole, periplasmatic (MTZtepp)
   Metronidazole [cytosol] → Metronidazole [periplasm]

779. Metronidazole diffusion extracellular to periplasm (MTZtex)
   Metronidazole [extracellular space] ⇌ Metronidazole [periplasm]

780. Sodium diffusion extracellular to periplasm (NA1tex)
   Sodium [extracellular space] ⇌ Sodium [periplasm]

781. Nicotinic acid transport by proton symport reversible, periplasmatic (NACt2rpp)
   proton [cytosol] + Nicotinate [cytosol] ⇌ proton [periplasm] + Nicotinate [periplasm]

782. Nicotinate diffusion extracellular to periplasm (NACtex)
   Nicotinate [extracellular space] ⇌ Nicotinate [periplasm]

783. Sodium Proton Antiporter (H:Na Is 1:1), periplasmatic (NAt3_1pp)
   proton [periplasm] + Sodium [cytosol] ⇌ proton [cytosol] + Sodium [periplasm]

784. Nicotinamide transport by proton symport reversible, periplasmatic (NCAMt2rpp)
   proton [cytosol] + Nicotinamide [cytosol] ⇌ proton [periplasm] + Nicotinamide [periplasm]

785. Nicotinamide diffusion extracellular to periplasm (NCAMtex)
   Nicotinamide [extracellular space] ⇌ Nicotinamide [periplasm]

786. Nitrosochloramphenicol diffusion extracellular to periplasm (NCHLPHNCLtex)
   Nitrosochloramphenicol [extracellular space] ⇌ Nitrosochloramphenicol [periplasm]

787. Transport of Ammonium ion, periplasmatic (NH4tbpp)
   Ammonium [periplasm] ⇌ Ammonium [cytosol]

788. Ammonium diffusion extracellular to periplasm (NH4tex)
   Ammonium [extracellular space] ⇌ Ammonium [periplasm]

789. NMN diffusion extracellular to periplasm (NMNtex)
   NMN [extracellular space] ⇌ NMN [periplasm]

790. NMN permease, periplasmatic (NMNPpp)
   NMN [periplasm] → NMN [cytosol]

791. Nitrite diffusion extracellular to periplasm (NO2tex)
   Nitrite [extracellular space] ⇌ Nitrite [periplasm]

792. nitrite transport in via proton symport, reversible, periplasmatic (NO2t2rpp)
   proton [periplasm] + Nitrite [periplasm] ⇌ proton [cytosol] + Nitrite [cytosol]

793. nitrate transport in via nitrite antiport, periplasmatic (NO3t7pp)
   Nitrite [cytosol] + Nitrate [periplasm] → Nitrite [periplasm] + Nitrate [cytosol]

794. Nitrate diffusion extracellular to periplasm (NO3tex)
   Nitrate [extracellular space] ⇌ Nitrate [periplasm]

795. nitrate transport via ABC system, periplasmatic (NO3abcpp), EC 3.6.3.26
   ATP [cytosol] + Water [cytosol] + Nitrate [periplasm] → ADP [cytosol] + proton [cytosol] + Nitrate [cytosol] + hydrogenphosphate [cytosol]

796. nitrate transport in via proton symport, periplasmatic (NO3t2pp)
   proton [periplasm] + Nitrate [periplasm] → proton [cytosol] + Nitrate [cytosol]

797. Nisoldipine (M5) Glucuronide diffusion extracellular to periplasm (NSLDP_M5_GLCtex)
   Nisoldipine (M5) Glucuronide [extracellular space] ⇌ Nisoldipine (M5) Glucuronide [periplasm]

798. Glucuronate transport in via proton symport Nisoldipine (M5) Glucuronide, periplasmatic (NSLDP_M5_GLCt2pp)
   proton [periplasm] + Nisoldipine (M5) Glucuronide [periplasm] → proton [cytosol] + Nisoldipine (M5) Glucuronide [cytosol]

799. beta-glucuronidase reaction product export Nisoldipine (M5), periplasmatic (NSLDP_M5tepp)
   Nisoldipine (M5) [cytosol] → Nisoldipine (M5) [periplasm]

800. Nisoldipine (M5) diffusion extracellular to periplasm (NSLDP_M5tex)
   Nisoldipine (M5) [extracellular space] ⇌ Nisoldipine (M5) [periplasm]

801. Norverapamil Glucuronide diffusion extracellular to periplasm (NVERP_GLCtex)
   Norverapamil Glucuronide [extracellular space] ⇌ Norverapamil Glucuronide [periplasm]

802. Glucuronate transport in via proton symport Norverapamil Glucuronide, periplasmatic (NVERP_GLCt2pp)
   proton [periplasm] + Norverapamil Glucuronide [periplasm] → proton [cytosol] + Norverapamil Glucuronide [cytosol]

803. Norverapamil diffusion extracellular to periplasm (NVERPtex)
   Norverapamil [extracellular space] ⇌ Norverapamil [periplasm]

804. Nitrazepam, Benzalin, Neozepam diffusion extracellular to periplasm (NZPtex)
   Nitrazepam, Benzalin, Neozepam [extracellular space] ⇌ Nitrazepam, Benzalin, Neozepam [periplasm]

805. N-Hydroxylated Phenacetin Glucuronide diffusion extracellular to periplasm (N_OH_PHTN_GLCtex)
   N-Hydroxylated Phenacetin Glucuronide [extracellular space] ⇌ N-Hydroxylated Phenacetin Glucuronide [periplasm]

806. Glucuronate transport in via proton symport N-Hydroxylated Phenacetin Glucuronide, periplasmatic (N_OH_PHTN_GLCt2pp)
   N-Hydroxylated Phenacetin Glucuronide [periplasm] + proton [periplasm] → N-Hydroxylated Phenacetin Glucuronide [cytosol] + proton [cytosol]

807. beta-glucuronidase reaction product export N-Hydroxylated Phenacetin, periplasmatic (N_OH_PHTNtepp)
   N-Hydroxylated Phenacetin [cytosol] → N-Hydroxylated Phenacetin [periplasm]

808. N-Hydroxylated Phenacetin diffusion extracellular to periplasm (N_OH_PHTNtex)
   N-Hydroxylated Phenacetin [extracellular space] ⇌ N-Hydroxylated Phenacetin [periplasm]

809. O2 transport in via diffusion, periplasmatic (O2t5ipp)
   O2 [periplasm] → O2 [cytosol]

810. O2 diffusion extracellular to periplasm (O2tex)
   O2 [extracellular space] ⇌ O2 [periplasm]

811. octadecanoate (n-C18:0) diffusion extracellular to periplasm (OCDCAtex)
   octadecanoate (n-C18:0) [extracellular space] ⇌ octadecanoate (n-C18:0) [periplasm]

812. Octadecanoate transport via proton symport, periplasmatic (OCDCAt2pp)
   proton [periplasm] + octadecanoate (n-C18:0) [periplasm] → proton [cytosol] + octadecanoate (n-C18:0) [cytosol]

813. O-Desmethylepigalantamine Glucuronide diffusion extracellular to periplasm (ODSM_EGLTMN_GLCtex)
   O-Desmethylepigalantamine Glucuronide [extracellular space] ⇌ O-Desmethylepigalantamine Glucuronide [periplasm]

814. Glucuronate transport in via proton symport O-Desmethylepigalantamine Glucuronide, periplasmatic (ODSM_EGLTMN_GLCt2pp)
   proton [periplasm] + O-Desmethylepigalantamine Glucuronide [periplasm] → proton [cytosol] + O-Desmethylepigalantamine Glucuronide [cytosol]

815. beta-glucuronidase reaction product export O-Desmethylepigalantamine, periplasmatic (ODSM_EGLTMNtepp)
   O-Desmethylepigalantamine [cytosol] → O-Desmethylepigalantamine [periplasm]

816. O-Desmethylepigalantamine diffusion extracellular to periplasm (ODSM_EGLTMNtex)
   O-Desmethylepigalantamine [extracellular space] ⇌ O-Desmethylepigalantamine [periplasm]

817. O-Desmethylgalantamine Glucuronide diffusion extracellular to periplasm (ODSM_GLTMN_GLCtex)
   O-Desmethylgalantamine Glucuronide [extracellular space] ⇌ O-Desmethylgalantamine Glucuronide [periplasm]

818. Glucuronate transport in via proton symport O-Desmethylgalantamine Glucuronide, periplasmatic (ODSM_GLTMN_GLCt2pp)
   proton [periplasm] + O-Desmethylgalantamine Glucuronide [periplasm] → proton [cytosol] + O-Desmethylgalantamine Glucuronide [cytosol]

819. beta-glucuronidase reaction product export O-Desmethylgalantamine, periplasmatic (ODSM_GLTMNtepp)
   O-Desmethylgalantamine [cytosol] → O-Desmethylgalantamine [periplasm]

820. O-Desmethylgalantamine diffusion extracellular to periplasm (ODSM_GLTMNtex)
   O-Desmethylgalantamine [extracellular space] ⇌ O-Desmethylgalantamine [periplasm]

821. Etravarine Monohydroxylated Glucuronide (M7) diffusion extracellular to periplasm (OH_ETR_GLCtex)
   Etravarine Monohydroxylated Glucuronide (M7) [extracellular space] ⇌ Etravarine Monohydroxylated Glucuronide (M7) [periplasm]

822. Glucuronate transport in via proton symport Etravarine Monohydroxylated Glucuronide (M7), periplasmatic (OH_ETR_GLCt2pp)
   proton [periplasm] + Etravarine Monohydroxylated Glucuronide (M7) [periplasm] → proton [cytosol] + Etravarine Monohydroxylated Glucuronide (M7) [cytosol]

823. beta-glucuronidase reaction product export Etravarine Monohydroxylated (M1  M2  M3), periplasmatic (OH_ETRtepp)
   Etravarine Monohydroxylated (M1, M2, M3) [cytosol] → Etravarine Monohydroxylated (M1, M2, M3) [periplasm]

824. Etravarine Monohydroxylated (M1, M2, M3) diffusion extracellular to periplasm (OH_ETRtex)
   Etravarine Monohydroxylated (M1, M2, M3) [extracellular space] ⇌ Etravarine Monohydroxylated (M1, M2, M3) [periplasm]

825. Phenobarbital O-Glucuronide diffusion extracellular to periplasm (OH_PBL_GLCtex)
   Phenobarbital O-Glucuronide [extracellular space] ⇌ Phenobarbital O-Glucuronide [periplasm]

826. Glucuronate transport in via proton symport Phenobarbital O-Glucuronide, periplasmatic (OH_PBL_GLCt2pp)
   proton [periplasm] + Phenobarbital O-Glucuronide [periplasm] → proton [cytosol] + Phenobarbital O-Glucuronide [cytosol]

827. beta-glucuronidase reaction product export P-Hydroxyphenobarbital, periplasmatic (OH_PBLtepp)
   P-Hydroxyphenobarbital [cytosol] → P-Hydroxyphenobarbital [periplasm]

828. P-Hydroxyphenobarbital diffusion extracellular to periplasm (OH_PBLtex)
   P-Hydroxyphenobarbital [extracellular space] ⇌ P-Hydroxyphenobarbital [periplasm]

829. Oxalate secretion by diffusion, periplasmatic (OXAtepp)
   oxalate(2-) [cytosol] → oxalate(2-) [periplasm]

830. oxalate(2-) diffusion extracellular to periplasm (OXAtex)
   oxalate(2-) [extracellular space] ⇌ oxalate(2-) [periplasm]

831. phenylacetate diffusion extracellular to periplasm (PACtex)
   phenylacetate [extracellular space] ⇌ phenylacetate [periplasm]

832. phenylacetate transport in via proton symporter, periplasmatic (PACt2rpp)
   proton [periplasm] + phenylacetate [periplasm] ⇌ proton [cytosol] + phenylacetate [cytosol]

833. Lead diffusion extracellular to periplasm (PBtex)
   Lead [extracellular space] ⇌ Lead [periplasm]

834. Lead (Pb+2) ABC transporter, periplasmatic (PBtpp)
   ATP [cytosol] + Water [cytosol] + Lead [cytosol] → ADP [cytosol] + proton [cytosol] + Lead [periplasm] + hydrogenphosphate [cytosol]

835. p-Cresol diffusion extracellular to periplasm (PCRESOLtex)
   p-Cresol [extracellular space] ⇌ p-Cresol [periplasm]

836. p-cresol transport via proton symport, periplasmatic (PCRESOLt2rpp)
   proton [periplasm] + p-Cresol [periplasm] ⇌ proton [cytosol] + p-Cresol [cytosol]

837. Protoheme diffusion extracellular to periplasm (PHEMEtex)
   Protoheme [extracellular space] ⇌ Protoheme [periplasm]

838. Heme transport via ABC system, periplasmatic (HEMEtipp)
   ATP [cytosol] + Water [cytosol] + Protoheme [periplasm] → ADP [cytosol] + proton [cytosol] + Protoheme [cytosol] + hydrogenphosphate [cytosol]

839. L-phenylalanine diffusion extracellular to periplasm (PHE_Ltex)
   L-phenylalanine [extracellular space] ⇌ L-phenylalanine [periplasm]

840. L-phenylalanine transport via proton symport, periplasmatic (PHEt2pp)
   proton [periplasm] + L-phenylalanine [periplasm] → proton [cytosol] + L-phenylalanine [cytosol]

841. Transport of L-Phenylalanine  via Diffusion, periplasmatic (PHEtecpp)
   L-phenylalanine [periplasm] ⇌ L-phenylalanine [cytosol]

842. 3-(3-Hydroxyphenyl)Propionate Glucuronide diffusion extracellular to periplasm (PHPPA_GLCtex)
   3-(3-Hydroxyphenyl)Propionate Glucuronide [extracellular space] ⇌ 3-(3-Hydroxyphenyl)Propionate Glucuronide [periplasm]

843. Glucuronate transport in via proton symport 3-(3-Hydroxyphenyl)Propionate Glucuronide, periplasmatic (PHPPA_GLCt2pp)
   proton [periplasm] + 3-(3-Hydroxyphenyl)Propionate Glucuronide [periplasm] → proton [cytosol] + 3-(3-Hydroxyphenyl)Propionate Glucuronide [cytosol]

844. beta-glucuronidase reaction product export 3-(3-hydroxyphenyl)propionate, periplasmatic (PHPPAtepp)
   p-hydroxyphenylpropionic acid [cytosol] → p-hydroxyphenylpropionic acid [periplasm]

845. p-hydroxyphenylpropionic acid diffusion extracellular to periplasm (PHPPAtex)
   p-hydroxyphenylpropionic acid [extracellular space] ⇌ p-hydroxyphenylpropionic acid [periplasm]

846. Phenacetin Glucuronide diffusion extracellular to periplasm (PHTN_GLCtex)
   Phenacetin Glucuronide [extracellular space] ⇌ Phenacetin Glucuronide [periplasm]

847. Glucuronate transport in via proton symport Phenacetin Glucuronide, periplasmatic (PHTN_GLCt2pp)
   proton [periplasm] + Phenacetin Glucuronide [periplasm] → proton [cytosol] + Phenacetin Glucuronide [cytosol]

848. Pimelate diffusion extracellular to periplasm (PIMEtex)
   Pimelate [extracellular space] ⇌ Pimelate [periplasm]

849. pimelate transport via diffusion, reversible, periplasmatic (PIMEtrpp)
   Pimelate [periplasm] ⇌ Pimelate [cytosol]

850. phosphate transport via ABC system, periplasmatic (PIabcpp)
   ATP [cytosol] + Water [cytosol] + hydrogenphosphate [periplasm] → ADP [cytosol] + proton [cytosol] + 2 hydrogenphosphate [cytosol]

851. PIt6b irreversible, periplasmatic (PIt6bipp)
   proton [periplasm] + hydrogenphosphate [periplasm] → proton [cytosol] + hydrogenphosphate [cytosol]

852. PIt7ir, periplasmatic (PIt7irpp)
   3 Sodium [periplasm] + hydrogenphosphate [periplasm] → 3 Sodium [cytosol] + hydrogenphosphate [cytosol]

853. hydrogenphosphate diffusion extracellular to periplasm (PItex)
   hydrogenphosphate [extracellular space] ⇌ hydrogenphosphate [periplasm]

854. (R)-Pantothenate diffusion extracellular to periplasm (PNTO_Rtex)
   (R)-Pantothenate [extracellular space] ⇌ (R)-Pantothenate [periplasm]

855. Pantothenate sodium symporter, periplasmatic (PNTOt4pp)
   Sodium [periplasm] + (R)-Pantothenate [periplasm] → Sodium [cytosol] + (R)-Pantothenate [cytosol]

856. Propionate transport via proton symport reversible, periplasmatic (PPAt2rpp)
   proton [cytosol] + Propionate [cytosol] ⇌ proton [periplasm] + Propionate [periplasm]

857. propionate diffusion extracellular to periplasm (PPAtex)
   Propionate [extracellular space] ⇌ Propionate [periplasm]

858. Diphosphate exporter, periplasmatic (PPItepp)
   Diphosphate [cytosol] → Diphosphate [periplasm]

859. Diphosphate diffusion extracellular to periplasm (PPItex)
   Diphosphate [extracellular space] ⇌ Diphosphate [periplasm]

860. Phenylpropanoate diffusion extracellular to periplasm (PPPNtex)
   Phenylpropanoate [extracellular space] ⇌ Phenylpropanoate [periplasm]

861. 3-phenylpropionate transport via proton symport, reversible, periplasmatic (PPPNt2rpp)
   proton [periplasm] + Phenylpropanoate [periplasm] ⇌ proton [cytosol] + Phenylpropanoate [cytosol]

862. Probenecid Acyl Beta-D-Glucuronide diffusion extracellular to periplasm (PROB_GLCtex)
   Probenecid Acyl Beta-D-Glucuronide [extracellular space] ⇌ Probenecid Acyl Beta-D-Glucuronide [periplasm]

863. Glucuronate transport in via proton symport Probenecid Acyl Beta-D-Glucuronide, periplasmatic (PROB_GLCt2pp)
   proton [periplasm] + Probenecid Acyl Beta-D-Glucuronide [periplasm] → proton [cytosol] + Probenecid Acyl Beta-D-Glucuronide [cytosol]

864. beta-glucuronidase reaction product export Probenecid, periplasmatic (PROBtepp)
   Probenecid [cytosol] → Probenecid [periplasm]

865. Probenecid diffusion extracellular to periplasm (PROBtex)
   Probenecid [extracellular space] ⇌ Probenecid [periplasm]

866. Prontosil Glucuronide diffusion extracellular to periplasm (PRONT_GLCtex)
   Prontosil Glucuronide [extracellular space] ⇌ Prontosil Glucuronide [periplasm]

867. Glucuronate transport in via proton symport Prontosil Glucuronide, periplasmatic (PRONT_GLCt2pp)
   proton [periplasm] + Prontosil Glucuronide [periplasm] → proton [cytosol] + Prontosil Glucuronide [cytosol]

868. beta-glucuronidase reaction product export Prontosil, periplasmatic (PRONTtepp)
   Prontosil [cytosol] → Prontosil [periplasm]

869. Prontosil diffusion extracellular to periplasm (PRONTtex)
   Prontosil [extracellular space] ⇌ Prontosil [periplasm]

870. Propranolol Glucuronide diffusion extracellular to periplasm (PROPL_GLCtex)
   Propranolol Glucuronide [extracellular space] ⇌ Propranolol Glucuronide [periplasm]

871. Glucuronate transport in via proton symport Propranolol Glucuronide, periplasmatic (PROPL_GLCt2pp)
   proton [periplasm] + Propranolol Glucuronide [periplasm] → proton [cytosol] + Propranolol Glucuronide [cytosol]

872. beta-glucuronidase reaction product export Propranolol, periplasmatic (PROPLtepp)
   Propranolol [cytosol] → Propranolol [periplasm]

873. Propranolol diffusion extracellular to periplasm (PROPLtex)
   Propranolol [extracellular space] ⇌ Propranolol [periplasm]

874. L-proline diffusion extracellular to periplasm (PRO_Ltex)
   L-proline [extracellular space] ⇌ L-proline [periplasm]

875. L-proline transport via ABC system, periplasmatic (PROabcpp)
   ATP [cytosol] + Water [cytosol] + L-proline [periplasm] → ADP [cytosol] + proton [cytosol] + hydrogenphosphate [cytosol] + L-proline [cytosol]

876. proline transporter, periplasmatic (PROt4rpp)
   Sodium [periplasm] + L-proline [periplasm] ⇌ Sodium [cytosol] + L-proline [cytosol]

877. Paroxetine Mii Glucuronide diffusion extracellular to periplasm (PRX_MII_GLCtex)
   Paroxetine Mii Glucuronide [extracellular space] ⇌ Paroxetine Mii Glucuronide [periplasm]

878. Glucuronate transport in via proton symport Paroxetine Mii Glucuronide, periplasmatic (PRX_MII_GLCt2pp)
   proton [periplasm] + Paroxetine Mii Glucuronide [periplasm] → proton [cytosol] + Paroxetine Mii Glucuronide [cytosol]

879. beta-glucuronidase reaction product export Paroxetine Mii, periplasmatic (PRX_MIItepp)
   Paroxetine Mii [cytosol] → Paroxetine Mii [periplasm]

880. Paroxetine Mii diffusion extracellular to periplasm (PRX_MIItex)
   Paroxetine Mii [extracellular space] ⇌ Paroxetine Mii [periplasm]

881. Paroxetine Mi Glucuronide diffusion extracellular to periplasm (PRX_MI_GLCtex)
   Paroxetine Mi Glucuronide [extracellular space] ⇌ Paroxetine Mi Glucuronide [periplasm]

882. Glucuronate transport in via proton symport Paroxetine Mi Glucuronide, periplasmatic (PRX_MI_GLCt2pp)
   proton [periplasm] + Paroxetine Mi Glucuronide [periplasm] → proton [cytosol] + Paroxetine Mi Glucuronide [cytosol]

883. beta-glucuronidase reaction product export Paroxetine Mi, periplasmatic (PRX_MItepp)
   Paroxetine Mi [cytosol] → Paroxetine Mi [periplasm]

884. Paroxetine Mi diffusion extracellular to periplasm (PRX_MItex)
   Paroxetine Mi [extracellular space] ⇌ Paroxetine Mi [periplasm]

885. pitavastatin-glucuronide diffusion extracellular to periplasm (PTVSTGLUCtex)
   pitavastatin-glucuronide [extracellular space] ⇌ pitavastatin-glucuronide [periplasm]

886. Glucuronate transport in via proton symport pitavastatin-glucuronide, periplasmatic (PTVSTGLUCt2pp)
   proton [periplasm] + pitavastatin-glucuronide [periplasm] → proton [cytosol] + pitavastatin-glucuronide [cytosol]

887. beta-glucuronidase reaction product export pitavastatin, periplasmatic (PTVSTtepp)
   pitavastatin [cytosol] → pitavastatin [periplasm]

888. pitavastatin diffusion extracellular to periplasm (PTVSTtex)
   pitavastatin [extracellular space] ⇌ pitavastatin [periplasm]

889. pravastatin glucuronide diffusion extracellular to periplasm (PVSGLUCtex)
   pravastatin glucuronide [extracellular space] ⇌ pravastatin glucuronide [periplasm]

890. Glucuronate transport in via proton symport pravastatin glucuronide, periplasmatic (PVSGLUCt2pp)
   proton [periplasm] + pravastatin glucuronide [periplasm] → proton [cytosol] + pravastatin glucuronide [cytosol]

891. beta-glucuronidase reaction product export pravastatin, periplasmatic (PVStepp)
   pravastatin [cytosol] → pravastatin [periplasm]

892. pravastatin diffusion extracellular to periplasm (PVStex)
   pravastatin [extracellular space] ⇌ pravastatin [periplasm]

893. Pyridoxamine diffusion extracellular to periplasm (PYDAMtex)
   Pyridoxamine [extracellular space] ⇌ Pyridoxamine [periplasm]

894. Pyridoxamine transport via ECF transporter, periplasmatic (PYDAMabcpp)
   ATP [cytosol] + Water [cytosol] + Pyridoxamine [periplasm] → ADP [cytosol] + proton [cytosol] + hydrogenphosphate [cytosol] + Pyridoxamine [cytosol]

895. Pyridoxine diffusion extracellular to periplasm (PYDXNtex)
   Pyridoxine [extracellular space] ⇌ Pyridoxine [periplasm]

896. Pyridoxine transport via ECF transporter, periplasmatic (PYDXNabcpp)
   ATP [cytosol] + Water [cytosol] + Pyridoxine [periplasm] → ADP [cytosol] + proton [cytosol] + hydrogenphosphate [cytosol] + Pyridoxine [cytosol]

897. Pyridoxal diffusion extracellular to periplasm (PYDXtex)
   Pyridoxal [extracellular space] ⇌ Pyridoxal [periplasm]

898. Pyridoxal transport via ECF transporter, periplasmatic (PYDXabcpp)
   ATP [cytosol] + Water [cytosol] + Pyridoxal [periplasm] → ADP [cytosol] + proton [cytosol] + hydrogenphosphate [cytosol] + Pyridoxal [cytosol]

899. Lactam N-Glucuronide Of R406 diffusion extracellular to periplasm (R406_GLCtex)
   Lactam N-Glucuronide Of R406 [extracellular space] ⇌ Lactam N-Glucuronide Of R406 [periplasm]

900. Glucuronate transport in via proton symport Lactam N-Glucuronide Of R406, periplasmatic (R406_GLCt2pp)
   proton [periplasm] + Lactam N-Glucuronide Of R406 [periplasm] → proton [cytosol] + Lactam N-Glucuronide Of R406 [cytosol]

901. beta-glucuronidase reaction product export R406, periplasmatic (R406tepp)
   R406 [cytosol] → R406 [periplasm]

902. R406 diffusion extracellular to periplasm (R406tex)
   R406 [extracellular space] ⇌ R406 [periplasm]

903. Glucuronide R529 diffusion extracellular to periplasm (R529_GLCtex)
   Glucuronide R529 [extracellular space] ⇌ Glucuronide R529 [periplasm]

904. Glucuronate transport in via proton symport Glucuronide R529, periplasmatic (R529_GLCt2pp)
   proton [periplasm] + Glucuronide R529 [periplasm] → proton [cytosol] + Glucuronide R529 [cytosol]

905. beta-glucuronidase reaction product export R529, periplasmatic (R529tepp)
   R529 [cytosol] → R529 [periplasm]

906. R529 diffusion extracellular to periplasm (R529tex)
   R529 [extracellular space] ⇌ R529 [periplasm]

907. R788 (Fostamatinib) diffusion extracellular to periplasm (R788tex)
   R788 (Fostamatinib) [extracellular space] ⇌ R788 (Fostamatinib) [periplasm]

908. regorafenib-N-?î?Ö-glucuronide diffusion extracellular to periplasm (REGFNB_GLCtex)
   regorafenib-N-ß-glucuronide [extracellular space] ⇌ regorafenib-N-ß-glucuronide [periplasm]

909. Glucuronate transport in via proton symport regorafenib-glucuronide, periplasmatic (REGFNB_GLCt2pp)
   proton [periplasm] + regorafenib-N-ß-glucuronide [periplasm] → proton [cytosol] + regorafenib-N-ß-glucuronide [cytosol]

910. beta-glucuronidase reaction product export regorafenib, periplasmatic (REGFNBtepp)
   Regorafenib [cytosol] → Regorafenib [periplasm]

911. Regorafenib diffusion extracellular to periplasm (REGFNBtex)
   Regorafenib [extracellular space] ⇌ Regorafenib [periplasm]

912. Repaglinide Acyl-Beta-D-Glucuronide diffusion extracellular to periplasm (REP_GLCtex)
   Repaglinide Acyl-Beta-D-Glucuronide [extracellular space] ⇌ Repaglinide Acyl-Beta-D-Glucuronide [periplasm]

913. Glucuronate transport in via proton symport Repaglinide Acyl-Beta-D-Glucuronide, periplasmatic (REP_GLCt2pp)
   proton [periplasm] + Repaglinide Acyl-Beta-D-Glucuronide [periplasm] → proton [cytosol] + Repaglinide Acyl-Beta-D-Glucuronide [cytosol]

914. beta-glucuronidase reaction product export Repaglinide, periplasmatic (REPtepp)
   Repaglinide [cytosol] → Repaglinide [periplasm]

915. Repaglinide diffusion extracellular to periplasm (REPtex)
   Repaglinide [extracellular space] ⇌ Repaglinide [periplasm]

916. Riboflavin diffusion extracellular to periplasm (RIBFLVtex)
   Riboflavin [extracellular space] ⇌ Riboflavin [periplasm]

917. riboflavin transport in via proton symport reversible, periplasmatic (RIBFLVt2rpp)
   proton [periplasm] + Riboflavin [periplasm] ⇌ proton [cytosol] + Riboflavin [cytosol]

918. D-ribose diffusion extracellular to periplasm (RIB_Dtex)
   D-ribose [extracellular space] ⇌ D-ribose [periplasm]

919. D-ribose transport via ABC system, periplasmatic (RIBabcpp), EC 3.6.3.17
   ATP [cytosol] + Water [cytosol] + D-ribose [periplasm] → ADP [cytosol] + proton [cytosol] + hydrogenphosphate [cytosol] + D-ribose [cytosol]

920. D-ribose transport out via ABC system, periplasmatic (RIBABCtepp)
   ATP [cytosol] + Water [cytosol] + D-ribose [cytosol] → ADP [cytosol] + proton [cytosol] + hydrogenphosphate [cytosol] + D-ribose [periplasm]

921. L-Rhamnose diffusion extracellular to periplasm (RMNtex)
   L-Rhamnose [extracellular space] ⇌ L-Rhamnose [periplasm]

922. L-rhamnose transport via proton symport, periplasmatic (RMNt2pp)
   proton [periplasm] + L-Rhamnose [periplasm] ⇌ proton [cytosol] + L-Rhamnose [cytosol]

923. SKF 104557 Carbamyl Glucuronide diffusion extracellular to periplasm (RPN_104557_CB_GLCtex)
   SKF 104557 Carbamyl Glucuronide [extracellular space] ⇌ SKF 104557 Carbamyl Glucuronide [periplasm]

924. Glucuronate transport in via proton symport SKF 104557 Carbamyl Glucuronide, periplasmatic (RPN_104557_CB_GLCt2pp)
   proton [periplasm] + SKF 104557 Carbamyl Glucuronide [periplasm] → proton [cytosol] + SKF 104557 Carbamyl Glucuronide [cytosol]

925. beta-glucuronidase reaction product export SKF 104557  (N-Despropyl Ropinirole), periplasmatic (RPN_104557tepp)
   SKF 104557 (N-Despropyl Ropinirole) [cytosol] → SKF 104557 (N-Despropyl Ropinirole) [periplasm]

926. SKF 104557  (N-Despropyl Ropinirole) diffusion extracellular to periplasm (RPN_104557tex)
   SKF 104557 (N-Despropyl Ropinirole) [extracellular space] ⇌ SKF 104557 (N-Despropyl Ropinirole) [periplasm]

927. SKF 96990 Glucuronide diffusion extracellular to periplasm (RPN_96990_GLCtex)
   SKF 96990 Glucuronide [extracellular space] ⇌ SKF 96990 Glucuronide [periplasm]

928. Glucuronate transport in via proton symport SKF 96990 Glucuronide, periplasmatic (RPN_96990_GLCt2pp)
   proton [periplasm] + SKF 96990 Glucuronide [periplasm] → proton [cytosol] + SKF 96990 Glucuronide [cytosol]

929. beta-glucuronidase reaction product export SKF 96990, periplasmatic (RPN_96990tepp)
   SKF 96990 [cytosol] → SKF 96990 [periplasm]

930. SKF 96990 diffusion extracellular to periplasm (RPN_96990tex)
   SKF 96990 [extracellular space] ⇌ SKF 96990 [periplasm]

931. SKF 89124 Glucuronide diffusion extracellular to periplasm (RPN_OH_GLCtex)
   SKF 89124 Glucuronide [extracellular space] ⇌ SKF 89124 Glucuronide [periplasm]

932. Glucuronate transport in via proton symport SKF 89124 Glucuronide, periplasmatic (RPN_OH_GLCt2pp)
   proton [periplasm] + SKF 89124 Glucuronide [periplasm] → proton [cytosol] + SKF 89124 Glucuronide [cytosol]

933. beta-glucuronidase reaction product export Hydroxy Ropinirole, periplasmatic (RPN_OHtepp)
   Hydroxy Ropinirole [cytosol] → Hydroxy Ropinirole [periplasm]

934. Hydroxy Ropinirole diffusion extracellular to periplasm (RPN_OHtex)
   Hydroxy Ropinirole [extracellular space] ⇌ Hydroxy Ropinirole [periplasm]

935. rosuvastatin-glucuronide diffusion extracellular to periplasm (RSVGLUCtex)
   rosuvastatin-glucuronide [extracellular space] ⇌ rosuvastatin-glucuronide [periplasm]

936. Glucuronate transport in via proton symport rosuvastatin-glucuronide, periplasmatic (RSVGLUCt2pp)
   proton [periplasm] + rosuvastatin-glucuronide [periplasm] → proton [cytosol] + rosuvastatin-glucuronide [cytosol]

937. beta-glucuronidase reaction product export rosuvastatin, periplasmatic (RSVtepp)
   rosuvastatin [cytosol] → rosuvastatin [periplasm]

938. rosuvastatin diffusion extracellular to periplasm (RSVtex)
   rosuvastatin [extracellular space] ⇌ rosuvastatin [periplasm]

939. R-6-Hydroxywarfarin Glucuronate diffusion extracellular to periplasm (R_6OH_WARF_GLCtex)
   R-6-Hydroxywarfarin Glucuronate [extracellular space] ⇌ R-6-Hydroxywarfarin Glucuronate [periplasm]

940. Glucuronate transport in via proton symport R-6-Hydroxywarfarin Glucuronate, periplasmatic (R_6OH_WARF_GLCt2pp)
   R-6-Hydroxywarfarin Glucuronate [periplasm] + proton [periplasm] → R-6-Hydroxywarfarin Glucuronate [cytosol] + proton [cytosol]

941. beta-glucuronidase reaction product export R-6-Hydroxywarfarin, periplasmatic (R_6OH_WARFtepp)
   R-6-Hydroxywarfarin [cytosol] → R-6-Hydroxywarfarin [periplasm]

942. R-6-Hydroxywarfarin diffusion extracellular to periplasm (R_6OH_WARFtex)
   R-6-Hydroxywarfarin [extracellular space] ⇌ R-6-Hydroxywarfarin [periplasm]

943. R-7-Hydroxy Warfarin Glucuronate diffusion extracellular to periplasm (R_7OH_WARF_GLCtex)
   R-7-Hydroxy Warfarin Glucuronate [extracellular space] ⇌ R-7-Hydroxy Warfarin Glucuronate [periplasm]

944. Glucuronate transport in via proton symport R-7-Hydroxy Warfarin Glucuronate, periplasmatic (R_7OH_WARF_GLCt2pp)
   R-7-Hydroxy Warfarin Glucuronate [periplasm] + proton [periplasm] → R-7-Hydroxy Warfarin Glucuronate [cytosol] + proton [cytosol]

945. beta-glucuronidase reaction product export R-7-Hydroxywarfarin, periplasmatic (R_7OH_WARFtepp)
   R-7-Hydroxywarfarin [cytosol] → R-7-Hydroxywarfarin [periplasm]

946. R-7-Hydroxywarfarin diffusion extracellular to periplasm (R_7OH_WARFtex)
   R-7-Hydroxywarfarin [extracellular space] ⇌ R-7-Hydroxywarfarin [periplasm]

947. R-8-Hydroxywarfarin Glucuronate diffusion extracellular to periplasm (R_8OH_WARF_GLCtex)
   R-8-Hydroxywarfarin Glucuronate [extracellular space] ⇌ R-8-Hydroxywarfarin Glucuronate [periplasm]

948. Glucuronate transport in via proton symport R-8-Hydroxywarfarin Glucuronate, periplasmatic (R_8OH_WARF_GLCt2pp)
   R-8-Hydroxywarfarin Glucuronate [periplasm] + proton [periplasm] → R-8-Hydroxywarfarin Glucuronate [cytosol] + proton [cytosol]

949. beta-glucuronidase reaction product export R-8-Hydroxywarfarin, periplasmatic (R_8OH_WARFtepp)
   R-8-Hydroxywarfarin [cytosol] → R-8-Hydroxywarfarin [periplasm]

950. R-8-Hydroxywarfarin diffusion extracellular to periplasm (R_8OH_WARFtex)
   R-8-Hydroxywarfarin [extracellular space] ⇌ R-8-Hydroxywarfarin [periplasm]

951. Salicin diffusion extracellular to periplasm (SALCNtex)
   Salicin [extracellular space] ⇌ Salicin [periplasm]

952. salicin transport via PEP:Pyr PTS, periplasmatic (SALCptspp)
   Phosphoenolpyruvate [cytosol] + Salicin [periplasm] → Pyruvate [cytosol] + Salicin 6-phosphate [cytosol]

953. D-glucitol diffusion extracellular to periplasm (SBT_Dtex)
   D-glucitol [extracellular space] ⇌ D-glucitol [periplasm]

954. D sorbitol transport via PEPPyr PTS, periplasmatic (SBTptspp)
   Phosphoenolpyruvate [cytosol] + D-glucitol [periplasm] → Pyruvate [cytosol] + D-Sorbitol 6-phosphate [cytosol]

955. beta-glucuronidase reaction product export Sb-611855 (Intermediate Of M3), periplasmatic (SB_611855tepp)
   Sb-611855 (Intermediate Of M3) [cytosol] → Sb-611855 (Intermediate Of M3) [periplasm]

956. Sb-611855 (Intermediate Of M3) diffusion extracellular to periplasm (SB_611855tex)
   Sb-611855 (Intermediate Of M3) [extracellular space] ⇌ Sb-611855 (Intermediate Of M3) [periplasm]

957. beta-glucuronidase reaction product export Sb_Y (Intermediate Of M4), periplasmatic (SB_Ytepp)
   Sb_Y (Intermediate Of M4) [cytosol] → Sb_Y (Intermediate Of M4) [periplasm]

958. Sb_Y (Intermediate Of M4) diffusion extracellular to periplasm (SB_Ytex)
   Sb_Y (Intermediate Of M4) [extracellular space] ⇌ Sb_Y (Intermediate Of M4) [periplasm]

959. SCH 488128 diffusion extracellular to periplasm (SCH_488128tex)
   SCH 488128 [extracellular space] ⇌ SCH 488128 [periplasm]

960. Glucuronate transport in via proton symport SCH 488128, periplasmatic (SCH_488128t2pp)
   proton [periplasm] + SCH 488128 [periplasm] → proton [cytosol] + SCH 488128 [cytosol]

961. SCH 57871 Glucuronide diffusion extracellular to periplasm (SCH_57871_GLCtex)
   SCH 57871 Glucuronide [extracellular space] ⇌ SCH 57871 Glucuronide [periplasm]

962. Glucuronate transport in via proton symport SCH 57871 Glucuronide, periplasmatic (SCH_57871_GLCt2pp)
   proton [periplasm] + SCH 57871 Glucuronide [periplasm] → proton [cytosol] + SCH 57871 Glucuronide [cytosol]

963. beta-glucuronidase reaction product export SCH 57871, periplasmatic (SCH_57871tepp)
   SCH 57871 [cytosol] → SCH 57871 [periplasm]

964. SCH 57871 diffusion extracellular to periplasm (SCH_57871tex)
   SCH 57871 [extracellular space] ⇌ SCH 57871 [periplasm]

965. selenite diffusion extracellular to periplasm (SELNItex)
   selenite [extracellular space] ⇌ selenite [periplasm]